A KEGG organism pathway
Organism: Francisella philomiragia O#319-067 (Prokaryotes > Bacteria > other Gammaproteobacteria > Francisella)
The steps and any description are KEGG's general ones. This genome's genes are matched to them by orthology.

Reactions:
* D-Glucose 1-phosphate => dTDP-glucose. dTTP + D-Glucose 1-phosphate <=> Diphosphate + dTDP-glucose (R02328, EC 2.7.7.24). Catalysed by glucose-1-phosphate thymidylyltransferase: rfbA (KU46_61).
* dTDP-glucose => dTDP-4-oxo-6-deoxy-D-glucose. dTDP-glucose <=> dTDP-4-oxo-6-deoxy-D-glucose + H2O (R06513, EC 4.2.1.46). Catalysed by dTDP-glucose 4,6-dehydratase: rfbB (KU46_58).

This pathway is Acarbose and validamycin biosynthesis - Francisella philomiragia O#319-067.
KEGG pathway fpx00525
Class: Metabolism > Biosynthesis of other secondary metabolites
